One subsystem of ModelinRefCondition_hgbam_c (bgoli/cbmpy-dev), a genome-scale metabolic model of an organism or community that the file does not name: 19 reactions.
The model file names no subsystems; reactions are grouped by the subsystem or pathway that their identifiers have in BiGG, VMH, KEGG or MetaCyc, so a group may be only a fragment of its pathway.

reaction | equation | compartment | EC | gene rule | PMID
precorrin-6A reductase | H+ + Nicotinamide adenine dinucleotide phosphate - reduced + Precorrin 6A => Nicotinamide adenine dinucleotide phosphate + Precorrin 6B | cytosol | 1.3.1.54 | - | -
precorrin-6Y C5,15-methyltransferase (decarboxylating) | 2 S-Adenosyl-L-methionine + Precorrin 6B => 2 H+ + CO2 + 2 S-Adenosyl-L-homocysteine + Precorrin 8 | cytosol | 2.1.1.132 | - | -
Hydrogenobyrinate  <=> Hydrogenobyrinate a,c diamide | 2 ATP + H2O + 2 L-Glutamine + Reduced ferredoxin + Hydrogenobyrinate => 2 ADP + H+ + Diphosphate + 2 L-Glutamate + Oxidized ferredoxin + Hydrogenobyrinate a,c diamide | cytosol | - | - | -
chlorophyll a synthase | H+ + Chlorophyllide a + Phytyl diphosphate => Diphosphate + Chlorophyll a | cytosol | 2.5.1.62 | - | -
precorrin-2 C20-methyltransferase | S-Adenosyl-L-methionine + dihydrosirohydrochlorin => H+ + S-Adenosyl-L-homocysteine + Precorrin 3 A | cytosol | 2.1.1.130 | - | -
Precorrin 3A + Oxygen <=> Precorrin 3B | H+ + 0.5 O2 + Precorrin 3 A => Precorrin 3B | cytosol | - | - | -
precorrin-3B C17-methyltransferase | S-Adenosyl-L-methionine + Precorrin 3B => 3 H+ + S-Adenosyl-L-homocysteine + Precorrin 4 | cytosol | 2.1.1.131 | - | -
precorrin-4 C11-methyltransferase | S-Adenosyl-L-methionine + Precorrin 4 => H+ + S-Adenosyl-L-homocysteine + Precorrin 5 | cytosol | 2.1.1.133 | - | -
cob(I)yrinic acid a,c-diamide adenosyltransferase | ATP + H+ + Cob(I)yrinate a,c diamide => Adenosyl cobyrinate diamide + Inorganic triphosphate | cytosol | 2.5.1.17 | - | -
uroporphyrinogen decarboxylase (uroporphyrinogen I) | 4 H+ + Uroporphyrinogen I => 4 CO2 + Coproporphyrinogen I | cytosol | 4.1.1.37 | - | -
Mg-protoporphyrin IX magnesium-lyase | ATP + H2O + Protoporphyrin + magnesium <=> ADP + 3 H+ + Phosphate + Magnesium protoporphyrin | cytosol | 6.6.1.1 | - | -
S-adenosyl-L-methionine_magnesium-protoporphyrin-IX O-methyltransferase | S-Adenosyl-L-methionine + Magnesium protoporphyrin => S-Adenosyl-L-homocysteine + Magnesium protoporphyrin monomethyl ester | cytosol | 2.1.1.11 | - | -
magnesium-protoporphyrin-IX 13-monomethyl ester,NADPH_h2o oxidoreductase (hydroxylating) | H2O + Nicotinamide adenine dinucleotide phosphate + Magnesium protoporphyrin monomethyl ester => H+ + Nicotinamide adenine dinucleotide phosphate - reduced + 13(1)-Hydroxy-magnesium-protoporphyrin IX 13-monomethyl ester | cytosol | - | - | -
magnesium-protoporphyrin-IX 13-monomethyl ester,NADPH_oxygen oxidoreductase (hydroxylating) | H+ + O2 + Nicotinamide adenine dinucleotide phosphate - reduced + 13(1)-Hydroxy-magnesium-protoporphyrin IX 13-monomethyl ester => 2 H2O + Nicotinamide adenine dinucleotide phosphate + 13(1)-Oxo-magnesium-protoporphyrin IX 13-monomethyl ester | cytosol | 1.14.13.81 | - | -
magnesium-protoporphyrin-IX 13-monomethyl ester NADPH_oxygen oxidoreductase (hydroxylating) | H+ + O2 + Nicotinamide adenine dinucleotide phosphate - reduced + 13(1)-Oxo-magnesium-protoporphyrin IX 13-monomethyl ester => 2 H2O + Nicotinamide adenine dinucleotide phosphate + Divinylprotochlorophyllide | cytosol | 1.14.13.81 | - | -
divinyl protochlorophyllide a 8-vinyl-reductase | H+ + Nicotinamide adenine dinucleotide phosphate - reduced + Divinylprotochlorophyllide => Nicotinamide adenine dinucleotide phosphate + Protochlorophyllide | cytosol | 1.3.1.75 | - | -
magnesium-protoporphyrin-IX 13-monomethyl ester,NADPH | Nicotinamide adenine dinucleotide phosphate + 13(1)-Oxo-magnesium-protoporphyrin IX 13-monomethyl ester => H+ + Nicotinamide adenine dinucleotide phosphate - reduced + Divinylprotochlorophyllide | cytosol | - | - | -
magnesium-protoporphyrin-IX 13-monomethyl ester,NADPH | Nicotinamide adenine dinucleotide phosphate + 13(1)-Hydroxy-magnesium-protoporphyrin IX 13-monomethyl ester => H+ + Nicotinamide adenine dinucleotide phosphate - reduced + 13(1)-Oxo-magnesium-protoporphyrin IX 13-monomethyl ester | cytosol | - | - | -
magnesium-protoporphyrin-IX 13-monomethyl ester,NADPH_oxygen oxidoreductase (hydroxylating) | H+ + O2 + Nicotinamide adenine dinucleotide phosphate - reduced + Magnesium protoporphyrin monomethyl ester => H2O + Nicotinamide adenine dinucleotide phosphate + 13(1)-Hydroxy-magnesium-protoporphyrin IX 13-monomethyl ester | cytosol | 1.14.13.81 | - | -

Subsystem: Porphyrin and chlorophyll metabolism